Atrazine degradation - Verrucomicrobia bacterium IMCC26134
KEGG pathway vba00791
Organism: Verrucomicrobia bacterium IMCC26134 (Prokaryotes > Bacteria > Verrucomicrobiota > unclassified Verrucomicrobia)
Projected from a reference pathway through KEGG orthologs, so not all of it need apply to this organism.
Class: Metabolism > Xenobiotics biodegradation and metabolism

Reactions:
- Urea => CO2. Urea + H2O <=> CO2 + 2 Ammonia (R00131, EC 3.5.1.5). Catalysed by urease subunit alpha: ureC (IMCC26134_00890); urease subunit beta: IMCC26134_00885; urease subunit gamma: IMCC26134_00880.
- Urea => Urea-1-carboxylate. ATP + Urea + HCO3- <=> ADP + Orthophosphate + Urea-1-carboxylate (R00774, EC 6.3.4.6). Catalysed by urea/guanidine carboxylase: IMCC26134_01600.
- Urea-1-carboxylate => CO2. Urea-1-carboxylate + H2O <=> 2 CO2 + 2 Ammonia (R00005, EC 3.5.1.54). Catalysed by allophanate hydrolase: IMCC26134_01595.
- Urea => HCO3-. Urea + 2 H2O <=> HCO3- + 2 Ammonia (R13420, EC 3.5.1.5). Catalysed by urease subunit alpha: ureC; urease subunit beta: IMCC26134_00885; urease subunit gamma: IMCC26134_00880.
- 1-Carboxybiuret => Urea-1,3-dicarboxylate. 1-Carboxybiuret + H2O <=> Urea-1,3-dicarboxylate + Ammonia (R12333, EC 3.5.1.131). Catalysed by 1-carboxybiuret hydrolase: IMCC26134_13690.
- ATP + Guanidine + HCO3- <=> ADP + Orthophosphate + Carboxyguanidine (R13626, EC 6.3.4.26). Catalysed by urea/guanidine carboxylase: IMCC26134_01600.
- Carboxyguanidine + H2O <=> Urea-1-carboxylate + Ammonia (R13628, EC 3.5.1.140). Catalysed by carboxyguanidine deiminase: IMCC26134_01610; carboxyguanidine deiminase: IMCC26134_01605.
